Purine and Pyrimidine Biosynthesis in an organism or community that the file does not name
Subsystem of NP_bin_50_pep (JianfengLiu1/Biohydrogen_GEMs_iMeta), a genome-scale metabolic model of an organism or community that the file does not name. It holds 23 reactions and 13 genes.
The model file names no subsystems; reactions are grouped by the subsystem or pathway that their identifiers have in BiGG, VMH, KEGG or MetaCyc, so a group may be only a fragment of its pathway.

1. Adenylosuccinate synthase (ADSS), EC 6.3.4.4
   L-Aspartate + GTP + IMP => N6-(1,2-Dicarboxyethyl)-AMP + GDP + 2 H+ + Phosphate  (cytosol)
   Genes: NP_bin_50_GM000918
   Rhea 15753, 15754; KEGG R01135; MetaNetX MNXR95495

2. Adenylsuccinate lyase (ADSL1r), EC 4.3.2.2
   N6-(1,2-Dicarboxyethyl)-AMP <=> AMP + Fumarate  (cytosol)
   Genes: NP_bin_50_GM000905
   Rhea 16853, 16854; KEGG R01083; MetaNetX MNXR95493

3. Adenylosuccinate lyase (ADSL2r), EC 4.3.2.2
   (S)-2-[5-Amino-1-(5-phospho-D-ribosyl)imidazole-4-carboxamido]succinate <=> 5-Amino-1-(5-Phospho-D-ribosyl)imidazole-4-carboxamide + Fumarate  (cytosol)
   Genes: NP_bin_50_GM000905
   Rhea 23920, 23921; KEGG R04559; MetaNetX MNXR108966

4. Phosphoribosylaminoimidazolecarboxamide formyltransferase (AICART), EC 2.1.2.3
   10-Formyltetrahydrofolate + 5-Amino-1-(5-Phospho-D-ribosyl)imidazole-4-carboxamide <=> 5-Formamido-1-(5-phospho-D-ribosyl)imidazole-4-carboxamide + 5,6,7,8-Tetrahydrofolate  (cytosol)
   Rhea 22192, 22193; KEGG R04560; MetaNetX MNXR95639

5. IMP cyclohydrolase (IMPC), EC 2.1.2.3, 3.5.4.10
   H2O + IMP <=> 5-Formamido-1-(5-phospho-D-ribosyl)imidazole-4-carboxamide  (cytosol)
   Rhea 18445, 18446; KEGG R01127; MetaNetX MNXR100783

6. Phosphoribosylglycinamide formyltransferase (GARFT), EC 2.1.2.2
   10-Formyltetrahydrofolate + N1-(5-Phospho-D-ribosyl)glycinamide <=> N2-Formyl-N1-(5-phospho-D-ribosyl)glycinamide + H+ + 5,6,7,8-Tetrahydrofolate  (cytosol)
   Genes: NP_bin_50_GM000625
   Rhea 15053, 15054; KEGG R04325; MetaNetX MNXR99623

7. Phosphoribosylformylglycinamidine synthase (PRFGS), EC 6.3.5.3
   ATP + N2-Formyl-N1-(5-phospho-D-ribosyl)glycinamide + L-Glutamine + H2O => ADP + 2-(Formamido)-N1-(5-phospho-D-ribosyl)acetamidine + L-Glutamate + 2 H+ + Phosphate  (cytosol)
   Rhea 17129, 17130; MetaNetX MNXR138721

8. Phosphoribosylaminoimidazole synthase (PRAIS), EC 6.3.3.1
   ATP + 2-(Formamido)-N1-(5-phospho-D-ribosyl)acetamidine => ADP + 5-amino-1-(5-phospho-D-ribosyl)imidazole + H+ + Phosphate  (cytosol)
   Genes: NP_bin_50_GM000626
   Rhea 23032, 23033; MetaNetX MNXR138720

9. Aspartate carbamoyltransferase (ASPCT), EC 2.1.3.2
   L-Aspartate + Carbamoyl phosphate => N-Carbamoyl-L-aspartate + H+ + Phosphate  (cytosol)
   Genes: NP_bin_50_GM000677
   Rhea 20013, 20014; KEGG R01397; MetaNetX MNXR96080

10. Dihydroorotase (DHORTS), EC 3.5.2.3
   (S)-Dihydroorotate + H2O <=> N-Carbamoyl-L-aspartate + H+  (cytosol)
   Genes: NP_bin_50_GM000367
   Rhea 24296, 24297; KEGG R01993; MetaNetX MNXR97428

11. CTP synthase (glutamine) (CTPS2), EC 6.3.4.2
   ATP + L-Glutamine + H2O + UTP => ADP + CTP + L-Glutamate + 2 H+ + Phosphate  (cytosol)
   Genes: NP_bin_50_GM001251
   Rhea 26426, 26427; KEGG R00573; MetaNetX MNXR96945

12. Dihydoorotic acid dehydrogenase (quinone8) (DHORD2)
   (S)-Dihydroorotate + Ubiquinone-8 => Orotate + Ubiquinol-8  (cytosol)
   Genes: NP_bin_50_GM000157
   Rhea 28687, 28688; MetaNetX MNXR97418

13. Orotate phosphoribosyltransferase (ORPT), EC 2.4.2.10
   Orotidine 5'-phosphate + Diphosphate <=> Orotate + 5-Phospho-alpha-D-ribose 1-diphosphate  (cytosol)
   Rhea 10380, 10381; KEGG R01870; MetaNetX MNXR102231

14. Glutamine phosphoribosyldiphosphate amidotransferase (GLUPRT), EC 2.4.2.14
   L-Glutamine + H2O + 5-Phospho-alpha-D-ribose 1-diphosphate => L-Glutamate + Diphosphate + 5-Phospho-beta-D-ribosylamine  (cytosol)
   Genes: NP_bin_50_GM000627
   Rhea 14905, 14906; KEGG R01072; MetaNetX MNXR100287

15. Phosphoribosylglycinamide synthase (PRAGSr), EC 6.3.4.13
   ATP + Glycine + 5-Phospho-beta-D-ribosylamine <=> ADP + N1-(5-Phospho-D-ribosyl)glycinamide + H+ + Phosphate  (cytosol)
   KEGG R04144; MetaNetX MNXR103139

16. GAR transformylase-T (GART), EC 2.1.2.-
   ATP + Formate + N1-(5-Phospho-D-ribosyl)glycinamide => ADP + N2-Formyl-N1-(5-phospho-D-ribosyl)glycinamide + H+ + Phosphate  (cytosol)
   Genes: NP_bin_50_GM000625
   Rhea 24829, 24830; KEGG R06974; MetaNetX MNXR100042

17. Dihydroorotic acid (menaquinone-8) (DHORD5)
   (S)-Dihydroorotate + Menaquinone 8 => Menaquinol 8 + Orotate  (cytosol)
   Genes: NP_bin_50_GM000157
   Rhea 29199, 29200; MetaNetX MNXR97421

18. Dihydoorotic acid dehydrogenase  irreversible (DHORDi), EC 1.3.99.11
   (S)-Dihydroorotate + O2 => Hydrogen peroxide + Orotate  (cytosol)
   Genes: NP_bin_50_GM000157
   Rhea 15441, 15442; MetaNetX MNXR97426

19. IMP dehydrogenase (IMPD), EC 1.1.1.205
   H2O + IMP + Nicotinamide adenine dinucleotide => H+ + Nicotinamide adenine dinucleotide - reduced + Xanthosine 5'-phosphate  (cytosol)
   Genes: NP_bin_50_GM000868
   Rhea 11708, 11709; KEGG R01130; MetaNetX MNXR100830

20. GMP synthase (GMPS2), EC 6.3.5.2
   ATP + L-Glutamine + H2O + Xanthosine 5'-phosphate => AMP + L-Glutamate + GMP + 2 H+ + Diphosphate  (cytosol)
   Rhea 11680, 11681; KEGG R01231; MetaNetX MNXR100384

21. Guanylate kinase  GMPdATP (GK2), EC 2.7.4.8
   DATP + GMP <=> DADP + GDP  (cytosol)
   Genes: NP_bin_50_GM001249
   MetaNetX MNXR100145

22. Orotidine-5'-phosphate decarboxylase (OMPDC), EC 4.1.1.23
   H+ + Orotidine 5'-phosphate => CO2 + UMP  (cytosol)
   Genes: NP_bin_50_GM000368
   Rhea 11596, 11597; KEGG R00965; MetaNetX MNXR102190

23. Phosphoribosylaminoimidazolesuccinocarboxamide synthase (PRASCSi), EC 6.3.2.6
   5-amino-1-(5-phospho-D-ribosyl)imidazole-4-carboxylate + L-Aspartate + ATP => (S)-2-[5-Amino-1-(5-phospho-D-ribosyl)imidazole-4-carboxamido]succinate + ADP + H+ + Phosphate  (cytosol)
   Genes: NP_bin_50_GM000629
   Rhea 22628, 22629; KEGG R04591; MetaNetX MNXR108987